# Biosynthesis of secondary metabolites - Treponema denticola
KEGG pathway tde01110
Organism: Treponema denticola (Prokaryotes > Bacteria > Spirochaetota > Treponema)
Projected from a reference pathway through KEGG orthologs, so not all of it need apply to this organism.
Class: Pathway map

[Shikimate pathway, phosphoenolpyruvate + erythrose-4P => chorismate (module M00022, complete in this genome)]
(1) Phosphoenolpyruvate + D-Erythrose 4-phosphate <=> 2-Dehydro-3-deoxy-D-arabino-heptonate 7-phosphate. Phosphoenolpyruvate + D-Erythrose 4-phosphate + H2O <=> 2-Dehydro-3-deoxy-D-arabino-heptonate 7-phosphate + Orthophosphate (R01826, EC 2.5.1.54). Catalysed by 3-deoxy-7-phosphoheptulonate synthase: aroF (TDE_2569).
(2) 2-Dehydro-3-deoxy-D-arabino-heptonate 7-phosphate <=> 3-Dehydroquinate. 2-Dehydro-3-deoxy-D-arabino-heptonate 7-phosphate <=> 3-Dehydroquinate + Orthophosphate (R03083, EC 4.2.3.4). Catalysed by 3-dehydroquinate synthase: TDE_0104.
(3) 3-Dehydroquinate <=> 3-Dehydroshikimate. 3-Dehydroquinate <=> 3-Dehydroshikimate + H2O (R03084, EC 4.2.1.10). Catalysed by 3-dehydroquinate dehydratase / shikimate dehydrogenase: TDE_1640.
(4) 3-Dehydroshikimate <=> Shikimate. Shikimate + NADP+ <=> 3-Dehydroshikimate + NADPH + H+ (R02413, EC 1.1.1.25). Catalysed by 3-dehydroquinate dehydratase / shikimate dehydrogenase: TDE_1640.
(5) Shikimate <=> Shikimate 3-phosphate. ATP + Shikimate <=> ADP + Shikimate 3-phosphate (R02412, EC 2.7.1.71). Catalysed by shikimate kinase: aroK (TDE_2447).
(6) Shikimate 3-phosphate <=> 5-O-(1-Carboxyvinyl)-3-phosphoshikimate. Phosphoenolpyruvate + Shikimate 3-phosphate <=> Orthophosphate + 5-O-(1-Carboxyvinyl)-3-phosphoshikimate (R03460, EC 2.5.1.19). Catalysed by 3-phosphoshikimate 1-carboxyvinyltransferase: aroA (TDE_1686).
(7) 5-O-(1-Carboxyvinyl)-3-phosphoshikimate <=> Chorismate. 5-O-(1-Carboxyvinyl)-3-phosphoshikimate <=> Chorismate + Orthophosphate (R01714, EC 4.2.3.5). Catalysed by chorismate synthase: aroC (TDE_1132).

[C5 isoprenoid biosynthesis, non-mevalonate pathway (module M00096, partly present)]
(1) D-Glyceraldehyde 3-phosphate + Pyruvate <=> 1-Deoxy-D-xylulose 5-phosphate. Pyruvate + D-Glyceraldehyde 3-phosphate <=> 1-Deoxy-D-xylulose 5-phosphate + CO2 (R05636, EC 2.2.1.7). Catalysed by 1-deoxy-D-xylulose-5-phosphate synthase: dxs (TDE_1910).
(2) 1-Deoxy-D-xylulose 5-phosphate <=> 2-C-Methyl-D-erythritol 4-phosphate. 2-C-Methyl-D-erythritol 4-phosphate + NADP+ <=> 1-Deoxy-D-xylulose 5-phosphate + NADPH + H+ (R05688, EC 1.1.1.267). Catalysed by 1-deoxy-D-xylulose-5-phosphate reductoisomerase: dxr (TDE_2342).
(3) 2-C-Methyl-D-erythritol 4-phosphate <=> 4-(Cytidine 5'-diphospho)-2-C-methyl-D-erythritol. 2-C-Methyl-D-erythritol 4-phosphate + CTP <=> 4-(Cytidine 5'-diphospho)-2-C-methyl-D-erythritol + Diphosphate (R05633, EC 2.7.7.60). Catalysed by 2-C-methyl-D-erythritol 4-phosphate cytidylyltransferase: ispD (TDE_2291).
(4) 4-(Cytidine 5'-diphospho)-2-C-methyl-D-erythritol <=> 2-Phospho-4-(cytidine 5'-diphospho)-2-C-methyl-D-erythritol. 4-(Cytidine 5'-diphospho)-2-C-methyl-D-erythritol + ATP <=> 2-Phospho-4-(cytidine 5'-diphospho)-2-C-methyl-D-erythritol + ADP (R05634, EC 2.7.1.148). Catalysed by 4-diphosphocytidyl-2-C-methyl-D-erythritol kinase: ispE (TDE_1338).
(5) 2-Phospho-4-(cytidine 5'-diphospho)-2-C-methyl-D-erythritol <=> 2-C-Methyl-D-erythritol 2,4-cyclodiphosphate. 2-Phospho-4-(cytidine 5'-diphospho)-2-C-methyl-D-erythritol <=> 2-C-Methyl-D-erythritol 2,4-cyclodiphosphate + CMP (R05637, EC 4.6.1.12). Catalysed by 2-C-methyl-D-erythritol 2,4-cyclodiphosphate synthase: ispF (TDE_2292).
(6) 2-C-Methyl-D-erythritol 2,4-cyclodiphosphate <=> 1-Hydroxy-2-methyl-2-butenyl 4-diphosphate. 2-C-Methyl-D-erythritol 2,4-cyclodiphosphate + 2 Reduced ferredoxin <=> 1-Hydroxy-2-methyl-2-butenyl 4-diphosphate + H2O + 2 Oxidized ferredoxin (R08689, EC 1.17.7.1). Catalysed by (E)-4-hydroxy-3-methylbut-2-enyl-diphosphate synthase: ispG (TDE_1265). Alternatively: 1-Hydroxy-2-methyl-2-butenyl 4-diphosphate + H2O + Oxidized flavodoxin <=> 2-C-Methyl-D-erythritol 2,4-cyclodiphosphate + Reduced flavodoxin (R10859, EC 1.17.7.3). Catalysed by (E)-4-hydroxy-3-methylbut-2-enyl-diphosphate synthase: ispG.
(7) 1-Hydroxy-2-methyl-2-butenyl 4-diphosphate <=> Isopentenyl diphosphate. 1-Hydroxy-2-methyl-2-butenyl 4-diphosphate + 2 Reduced ferredoxin + 2 H+ <=> Isopentenyl diphosphate + 2 Oxidized ferredoxin + H2O (R05884, EC 1.17.7.4). Catalysed by 4-hydroxy-3-methylbut-2-en-1-yl diphosphate reductase: ispH (TDE_1096).
(8) Isopentenyl diphosphate <=> Dimethylallyl diphosphate. Reaction R01123. No gene is listed for this step.

[Trehalose biosynthesis, D-glucose-1P => trehalose (module M00565, partly present)]
(1) D-Glucose 1-phosphate <=> ADP-glucose. ATP + D-Glucose 1-phosphate <=> Diphosphate + ADP-glucose (R00948, EC 2.7.7.27). Catalysed by glucose-1-phosphate adenylyltransferase: glgC (TDE_2035).
(2) ADP-glucose <=> Amylose. ADP-glucose + Amylose <=> ADP + Amylose (R02421, EC 2.4.1.21). Catalysed by starch synthase: glgA (TDE_1582).
(3) Amylose <=> Starch (R02110, EC 2.4.1.18). Catalysed by 1,4-alpha-glucan branching enzyme: TDE_1094.
(4) Starch <=> Maltodextrin. Starch + n H2O <=> (n+1) Maltodextrin (R11261, EC 3.2.1.68). Catalysed by isoamylase: TDE_0101.
(5) Maltodextrin <=> 1-alpha-D-[(1->4)-alpha-D-Glucosyl](n-1)-alpha-D-glucopyranoside. Reaction R01824. No gene is listed for this step.
(6) 1-alpha-D-[(1->4)-alpha-D-Glucosyl](n-1)-alpha-D-glucopyranoside <=> alpha,alpha-Trehalose. Reaction R11256. No gene is listed for this step.

[dTDP-L-Rha biosynthesis, Glc-1P => dTDP-L-Rha (module M00793, partly present)]
(1) D-Glucose 1-phosphate <=> dTDP-glucose. dTTP + D-Glucose 1-phosphate <=> Diphosphate + dTDP-glucose (R02328, EC 2.7.7.24). Catalysed by glucose-1-phosphate thymidylyltransferase: rfbA (TDE_1440).
(2) dTDP-glucose <=> dTDP-4-oxo-6-deoxy-D-glucose. dTDP-glucose <=> dTDP-4-oxo-6-deoxy-D-glucose + H2O (R06513, EC 4.2.1.46). Catalysed by dTDP-glucose 4,6-dehydratase: rfbB (TDE_1441).
(3) dTDP-4-oxo-6-deoxy-D-glucose <=> dTDP-4-dehydro-beta-L-rhamnose. Reaction R06514. No gene is listed for this step.
(4) dTDP-4-dehydro-beta-L-rhamnose <=> dTDP-L-rhamnose. Reaction R02777. No gene is listed for this step.

[Further reactions]
* L-Histidinol phosphate <=> L-Histidinol. L-Histidinol phosphate + H2O <=> L-Histidinol + Orthophosphate (R03013, EC 3.1.3.15). Catalysed by histidinol-phosphatase (PHP family): TDE_0796.
* L-Glutamate <=> L-Glutamyl-tRNA(Glu). tRNA(Glu) + L-Glutamate + ATP <=> L-Glutamyl-tRNA(Glu) + Diphosphate + AMP (R05578, EC 6.1.1.17). Catalysed by glutamyl-tRNA synthetase: gltX (TDE_0204).
* 2-Phosphoglycolate <=> Glycolate. 2-Phosphoglycolate + H2O <=> Glycolate + Orthophosphate (R01334, EC 3.1.3.18). Catalysed by phosphoglycolate phosphatase: TDE_2716.
* Glycine <=> L-Serine. 5,10-Methylenetetrahydrofolate + Glycine + H2O <=> Tetrahydrofolate + L-Serine (R00945, EC 2.1.2.1). Catalysed by glycine hydroxymethyltransferase: glyA (TDE_2668).
* Hydroxypyruvate <=> D-Glycerate. D-Glycerate + NAD+ <=> Hydroxypyruvate + NADH + H+ (R01388, EC 1.1.1.29). Catalysed by glycerate dehydrogenase: hprA (TDE_1616).
* Glycine <=> Ammonia. Glycine + Tetrahydrofolate + NAD+ <=> 5,10-Methylenetetrahydrofolate + Ammonia + CO2 + NADH + H+ (R01221, EC 1.4.1.27). Catalysed by glycine cleavage system P protein (glycine dehydrogenase) subunit 1: gcvP1 (TDE_1625); glycine cleavage system P protein (glycine dehydrogenase) subunit 2: gcvP2 (TDE_1624); dihydrolipoyl dehydrogenase: lpdA (TDE_1629); glycine cleavage system T protein (aminomethyltransferase): gcvT (TDE_1627); glycine cleavage system H protein: gcvH (TDE_1626).
* Riboflavin <=> FMN. ATP + Riboflavin <=> ADP + FMN (R00549, EC 2.7.1.26). Catalysed by riboflavin kinase / FMN adenylyltransferase: TDE_0073, TDE_1039.
* FMN <=> FAD. ATP + FMN <=> Diphosphate + FAD (R00161, EC 2.7.7.2). Catalysed by riboflavin kinase / FMN adenylyltransferase: TDE_0073, TDE_1039.
* Anthraniloyl-CoA <=> 2-Methylquinolin-4-ol. Anthraniloyl-CoA + 2 Malonyl-CoA <=> 2-Methylquinolin-4-ol + 3 CO2 + 3 CoA (R12049, EC 2.3.1.-). Catalysed by acyl carrier protein: acpP (TDE_1026).
* L-Methionine <=> S-Adenosyl-L-methionine. Orthophosphate + Diphosphate + S-Adenosyl-L-methionine <=> ATP + L-Methionine + H2O (R00177, EC 2.5.1.6). Catalysed by S-adenosylmethionine synthetase: metK (TDE_2470).
* Phosphoenolpyruvate <=> 3-Phosphonopyruvate (R00661, EC 5.4.2.9). Catalysed by phosphoenolpyruvate phosphomutase / 2-hydroxyethylphosphonate cytidylyltransferase: TDE_1413.
* 3-Phosphonopyruvate <=> Phosphonoacetaldehyde. 3-Phosphonopyruvate <=> Phosphonoacetaldehyde + CO2 (R04053, EC 4.1.1.82). Catalysed by phosphonopyruvate decarboxylase: TDE_1414.
* 2-Hydroxyethylphosphonate <=> Cytidine 5'-{[hydroxy(2-hydroxyethyl)phosphonoyl]phosphate}. 2-Hydroxyethylphosphonate + CTP <=> Cytidine 5'-{[hydroxy(2-hydroxyethyl)phosphonoyl]phosphate} + Diphosphate (R12498, EC 2.7.7.104). Catalysed by phosphoenolpyruvate phosphomutase / 2-hydroxyethylphosphonate cytidylyltransferase: TDE_1413.
* Carbamoyl phosphate <=> L-Citrulline. Carbamoyl phosphate + L-Ornithine <=> Orthophosphate + L-Citrulline (R01398, EC 2.1.3.3). Catalysed by ornithine carbamoyltransferase: argF (TDE_0929).
* 2-Dehydropantoate <=> (R)-Pantoate. (R)-Pantoate + NADP+ <=> 2-Dehydropantoate + NADPH + H+ (R02472, EC 1.1.1.169). Catalysed by 2-dehydropantoate 2-reductase: TDE_0353.
* O-Phospho-L-homoserine <=> L-Threonine. O-Phospho-L-homoserine + H2O <=> L-Threonine + Orthophosphate (R01466, EC 4.2.3.1). Catalysed by threonine synthase: TDE_2192, TDE_2676.
* Chorismate <=> Prephenate (R01715, EC 5.4.99.5). Catalysed by chorismate mutase: aroH (TDE_1502).
* trans,trans-Farnesyl diphosphate <=> di-trans,poly-cis-Undecaprenyl diphosphate. trans,trans-Farnesyl diphosphate + 8 Isopentenyl diphosphate <=> di-trans,poly-cis-Undecaprenyl diphosphate + 8 Diphosphate (R06447, EC 2.5.1.31). Catalysed by undecaprenyl diphosphate synthase: uppS (TDE_2344).
* trans,trans-Farnesyl diphosphate <=> all-trans-Octaprenyl diphosphate. trans,trans-Farnesyl diphosphate + 5 Isopentenyl diphosphate <=> all-trans-Octaprenyl diphosphate + 5 Diphosphate (R09248, EC 2.5.1.90). Catalysed by octaprenyl-diphosphate synthase: TDE_1537.
* Acyl-carrier protein + Malonyl-CoA <=> Malonyl-[acyl-carrier protein]. Malonyl-CoA + Acyl-carrier protein <=> CoA + Malonyl-[acyl-carrier protein] (R01626, EC 2.3.1.39). Catalysed by [acyl-carrier-protein] S-malonyltransferase: TDE_0601.
* Acetyl-CoA <=> Malonyl-CoA. ATP + Acetyl-CoA + HCO3- <=> ADP + Orthophosphate + Malonyl-CoA (R00742, EC 6.4.1.2). Catalysed by acetyl-CoA carboxylase, biotin carboxylase subunit: accC (TDE_0591); acetyl-CoA carboxylase carboxyl transferase subunit alpha: accA (TDE_0589); acetyl-CoA carboxylase carboxyl transferase subunit beta: accD (TDE_0590); acetyl-CoA carboxylase biotin carboxyl carrier protein: accB (TDE_0592).
* Acetaldehyde <=> Acetate. Acetaldehyde + NAD+ + H2O <=> Acetate + NADH + H+ (R00710, EC 1.2.1.3). Catalysed by aldehyde dehydrogenase (NAD+): TDE_2512.
* Acetate <=> Acetyl-CoA. ATP + Acetate + CoA <=> AMP + Diphosphate + Acetyl-CoA (R00235, EC 6.2.1.1). Catalysed by acetyl-CoA synthetase: TDE_0040.
* cis-beta-D-Glucosyl-2-hydroxycinnamate <=> cis-2-Hydroxycinnamate. cis-beta-D-Glucosyl-2-hydroxycinnamate + H2O <=> cis-2-Hydroxycinnamate + D-Glucose (R04998, EC 3.2.1.21). Catalysed by beta-glucosidase: TDE_1882.
* Malonyl-CoA <=> Dodecanoyl-[acyl-carrier protein]. Malonyl-CoA + Acetyl-CoA <=> Dodecanoyl-[acyl-carrier protein] (R11671). Catalysed by 3-oxoacyl-[acyl-carrier protein] reductase: fabG (TDE_0598); [acyl-carrier-protein] S-malonyltransferase: TDE_0601.
* Phosphoenolpyruvate + Glycerone <=> Pyruvate + Glycerone phosphate (R01012, EC 2.7.1.121). Catalysed by phosphoenolpyruvate---glycerone phosphotransferase subunit DhaK: TDE_2360.
* Pyruvate <=> Phosphoenolpyruvate. ATP + Pyruvate <=> ADP + Phosphoenolpyruvate (R00200, EC 2.7.1.40). Catalysed by pyruvate kinase: pyk (TDE_2535).
* Pyruvate <=> Acetyl-CoA. Pyruvate + CoA + NAD+ <=> Acetyl-CoA + CO2 + NADH + H+ (R00209, EC 1.2.1.104). Catalysed by dihydrolipoyl dehydrogenase: lpdA.
* Pyruvate <=> Acetyl-CoA. 2 Reduced ferredoxin + Acetyl-CoA + CO2 + 2 H+ <=> 2 Oxidized ferredoxin + Pyruvate + CoA (R01196, EC 1.2.7.1). Catalysed by pyruvate-ferredoxin/flavodoxin oxidoreductase: TDE_0665, TDE_2198.
* Dimethylallyl diphosphate <=> tRNA containing 6-isopentenyladenosine. Dimethylallyl diphosphate + tRNA adenine <=> Diphosphate + tRNA containing 6-isopentenyladenosine (R01122, EC 2.5.1.75). Catalysed by tRNA dimethylallyltransferase: miaA-1 (TDE_0057), miaA-2 (TDE_1447).
* Dimethylallyl diphosphate <=> 1-Hydroxy-2-methyl-2-butenyl 4-diphosphate. Dimethylallyl diphosphate + 2 Oxidized ferredoxin + H2O <=> 1-Hydroxy-2-methyl-2-butenyl 4-diphosphate + 2 Reduced ferredoxin + 2 H+ (R08210, EC 1.17.7.4). Catalysed by 4-hydroxy-3-methylbut-2-en-1-yl diphosphate reductase: ispH.
* 2-Oxoglutarate <=> Succinyl-CoA. 2-Oxoglutarate + CoA + NAD+ <=> Succinyl-CoA + CO2 + NADH + H+ (R08549, EC 1.2.1.105). Catalysed by dihydrolipoyl dehydrogenase: lpdA.
* L-Glutamate <=> 2-Oxoglutarate. 2 L-Glutamate + NADP+ <=> L-Glutamine + 2-Oxoglutarate + NADPH + H+ (R00114, EC 1.4.1.13). Catalysed by glutamate synthase (NADPH) small chain: gltA (TDE_0407).
* Protoporphyrin <=> Magnesium protoporphyrin. ATP + Protoporphyrin + Magnesium cation + H2O <=> ADP + Orthophosphate + Magnesium protoporphyrin + 2 H+ (R03877, EC 6.6.1.1). Catalysed by magnesium chelatase subunit D: TDE_0750; magnesium chelatase subunit I: TDE_0751.
* 3-Phospho-D-glycerate <=> 3-Phospho-D-glyceroyl phosphate. ATP + 3-Phospho-D-glycerate <=> ADP + 3-Phospho-D-glyceroyl phosphate (R01512, EC 2.7.2.3). Catalysed by phosphoglycerate kinase: pgk (TDE_1715).
* L-Serine <=> Pyruvate. L-Serine <=> Pyruvate + Ammonia (R00220, EC 4.3.1.17). Catalysed by L-serine dehydratase: sdhA (TDE_1506), sdhB (TDE_1507).
* L-Cystathionine <=> L-Homocysteine. L-Cystathionine + H2O <=> L-Homocysteine + Ammonia + Pyruvate (R01286, EC 4.4.1.13). Catalysed by cysteine-S-conjugate beta-lyase: TDE_1669, TDE_2410.
* D-Glycerate <=> 2-Phospho-D-glycerate. D-Glycerate + ATP <=> 2-Phospho-D-glycerate + ADP (R08572, EC 2.7.1.165). Catalysed by glycerate 2-kinase: glxK (TDE_0208).
* 2-Phospho-D-glycerate <=> Phosphoenolpyruvate. 2-Phospho-D-glycerate <=> Phosphoenolpyruvate + H2O (R00658, EC 4.2.1.11). Catalysed by enolase 1/2/3: eno (TDE_0949).
* 2-Phospho-D-glycerate <=> 3-Phospho-D-glycerate (R01518, EC 5.4.2.11). Catalysed by 2,3-bisphosphoglycerate-dependent phosphoglycerate mutase: gpm (TDE_1697).
* Ammonia <=> Carbamoyl phosphate. ATP + Ammonia + HCO3- <=> ADP + Carbamoyl phosphate + H2O (R00150, EC 2.7.2.2). Catalysed by carbamate kinase: arcC (TDE_2476).
* Ammonia <=> L-Glutamine. L-Glutamine + H2O <=> L-Glutamate + Ammonia (R00256, EC 3.5.1.2). Catalysed by phosphoribosylformylglycinamidine synthase subunit PurQ / glutaminase: purQ (TDE_1405).
* ATP + Glycerol <=> ADP + sn-Glycerol 3-phosphate (R00847, EC 2.7.1.30). Catalysed by glycerol kinase: glpK (TDE_1916).
* Links D-Glyceraldehyde and D-Glycerate. D-Glyceraldehyde + NAD+ + H2O <=> D-Glycerate + NADH + H+ (R01752, EC 1.2.1.3). Catalysed by aldehyde dehydrogenase (NAD+): TDE_2512.
* Phosphatidate <=> CDP-diacylglycerol. CTP + Phosphatidate <=> Diphosphate + CDP-diacylglycerol (R01799, EC 2.7.7.41). Catalysed by phosphatidate cytidylyltransferase: cdsA (TDE_2343).
* Phosphatidate <=> 1-Acyl-sn-glycerol 3-phosphate. Phosphatidate + CoA <=> 1-Acyl-sn-glycerol 3-phosphate + Acyl-CoA (R02241, EC 2.3.1.51). Catalysed by 1-acyl-sn-glycerol-3-phosphate acyltransferase: TDE_1989.
* L-Ornithine <=> Putrescine. L-Ornithine <=> Putrescine + CO2 (R00670, EC 4.1.1.17). Catalysed by ornithine decarboxylase: TDE_1109.
* L-Ornithine <=> L-Proline. L-Ornithine <=> L-Proline + Ammonia (R00671, EC 4.3.1.12). Catalysed by ornithine cyclodeaminase: arcB (TDE_2754).
* sn-Glycerol 3-phosphate <=> Glycerone phosphate. sn-Glycerol 3-phosphate + NAD+ <=> Glycerone phosphate + NADH + H+ (R00842, EC 1.1.1.94). Catalysed by glycerol-3-phosphate dehydrogenase (NAD(P)+): TDE_2090.
* sn-Glycerol 3-phosphate <=> Glycerone phosphate. sn-Glycerol 3-phosphate + NADP+ <=> Glycerone phosphate + NADPH + H+ (R00844, EC 1.1.1.94). Catalysed by glycerol-3-phosphate dehydrogenase (NAD(P)+): TDE_2090.
* sn-Glycerol 3-phosphate <=> Glycerone phosphate. sn-Glycerol 3-phosphate + FAD <=> Glycerone phosphate + FADH2 (R00848, EC 1.1.5.3). Catalysed by glycerol-3-phosphate dehydrogenase: TDE_0134, TDE_2643.
* D-Ribulose 5-phosphate <=> D-Xylulose 5-phosphate (R01529, EC 5.1.3.1). Catalysed by ribulose-phosphate 3-epimerase: rpe (TDE_2597).
* D-Fructose 6-phosphate <=> D-Fructose 1,6-bisphosphate. ATP + D-Fructose 6-phosphate <=> ADP + D-Fructose 1,6-bisphosphate (R00756, EC 2.7.1.11). Catalysed by 6-phosphofructokinase 1: pfk (TDE_0064).
* D-Fructose 1,6-bisphosphate <=> Glycerone phosphate + D-Glyceraldehyde 3-phosphate (R01068, EC 4.1.2.13). Catalysed by fructose-bisphosphate aldolase, class I: TDE_0340.
* D-Glyceraldehyde 3-phosphate <=> Glycerone phosphate (R01015, EC 5.3.1.1). Catalysed by triosephosphate isomerase (TIM): tpiA (TDE_1236).
* D-Glyceraldehyde 3-phosphate <=> 3-Phospho-D-glyceroyl phosphate. D-Glyceraldehyde 3-phosphate + Orthophosphate + NAD+ <=> 3-Phospho-D-glyceroyl phosphate + NADH + H+ (R01061, EC 1.2.1.12). Catalysed by glyceraldehyde 3-phosphate dehydrogenase (phosphorylating): gap (TDE_1488).
* D-Glyceraldehyde 3-phosphate + D-Fructose 6-phosphate <=> D-Erythrose 4-phosphate + D-Xylulose 5-phosphate. D-Fructose 6-phosphate + D-Glyceraldehyde 3-phosphate <=> D-Erythrose 4-phosphate + D-Xylulose 5-phosphate (R01067, EC 2.2.1.1). Catalysed by transketolase: tkt (TDE_1308).
* D-Glyceraldehyde 3-phosphate + Sedoheptulose 7-phosphate <=> D-Xylulose 5-phosphate + D-Ribose 5-phosphate. Sedoheptulose 7-phosphate + D-Glyceraldehyde 3-phosphate <=> D-Ribose 5-phosphate + D-Xylulose 5-phosphate (R01641, EC 2.2.1.1). Catalysed by transketolase: tkt.
* D-Ribose 5-phosphate <=> 5-Phospho-alpha-D-ribose 1-diphosphate. ATP + D-Ribose 5-phosphate <=> AMP + 5-Phospho-alpha-D-ribose 1-diphosphate (R01049, EC 2.7.6.1). Catalysed by ribose-phosphate pyrophosphokinase: prs (TDE_2723).
* D-Ribose 5-phosphate <=> D-Ribulose 5-phosphate (R01056, EC 5.3.1.6). Catalysed by ribose 5-phosphate isomerase A: rpiA (TDE_1641); ribose 5-phosphate isomerase B: rpiB (TDE_0352).
* D-Fructose 6-phosphate <=> D-Fructose 1,6-bisphosphate. Diphosphate + D-Fructose 6-phosphate <=> Orthophosphate + D-Fructose 1,6-bisphosphate (R00764, EC 2.7.1.90). Catalysed by diphosphate-dependent phosphofructokinase: TDE_1550.
* 2-Oxoadipate <=> Glutaryl-CoA. 2-Oxoadipate + CoA + NAD+ <=> Glutaryl-CoA + CO2 + NADH + H+ (R01933, EC 1.2.1.-). Catalysed by dihydrolipoyl dehydrogenase: lpdA.
* L-Arginine <=> L-Citrulline. L-Arginine + H2O <=> L-Citrulline + Ammonia (R00552, EC 3.5.3.6). Catalysed by arginine deiminase: arcA (TDE_0451).
* (S)-Malate <=> Fumarate. (S)-Malate <=> Fumarate + H2O (R01082, EC 4.2.1.2). Catalysed by fumarate hydratase subunit alpha: TDE_1520; fumarate hydratase subunit beta: TDE_1521.
* D-Glucose 1-phosphate <=> alpha-D-Glucose 6-phosphate (R00959, EC 5.4.2.2). Catalysed by phosphoglucomutase: TDE_0864, TDE_1998.
* alpha-D-Glucose 6-phosphate <=> beta-D-Glucose 6-phosphate (R02739, EC 5.3.1.9). Catalysed by glucose-6-phosphate isomerase: pgi (TDE_2573).
* alpha-D-Glucose 6-phosphate <=> beta-D-Fructose 6-phosphate (R02740, EC 5.3.1.9). Catalysed by glucose-6-phosphate isomerase: pgi.
* alpha-D-Glucose 6-phosphate <=> D-Fructose 6-phosphate (R13199, EC 5.3.1.9). Catalysed by glucose-6-phosphate isomerase: pgi.
* D-Glucose 1-phosphate <=> D-Glucose 6-phosphate (R08639, EC 5.4.2.2). Catalysed by phosphoglucomutase: TDE_0864, TDE_1998.
* D-Glucose 6-phosphate <=> D-Glucose. ATP + D-Glucose <=> ADP + D-Glucose 6-phosphate (R00299, EC 2.7.1.1). Catalysed by hexokinase: TDE_2469.
* D-Glucose 6-phosphate <=> D-Fructose 6-phosphate (R00771, EC 5.3.1.9). Catalysed by glucose-6-phosphate isomerase: pgi.
* Starch <=> D-Glucose 1-phosphate. Starch + Orthophosphate <=> Amylose + D-Glucose 1-phosphate (R02111, EC 2.4.1.1). Catalysed by glycogen phosphorylase: glgP (TDE_2411); 4-alpha-glucanotransferase: malQ (TDE_2387).
* L-Threonine <=> Glycine. L-Threonine <=> Glycine + Acetaldehyde (R00751, EC 4.1.2.48). Catalysed by threonine aldolase: ltaE (TDE_0005).
* Aminofructose 6-phosphate <=> Iminoerythrose 4-phosphate. Aminofructose 6-phosphate + D-Ribose 5-phosphate <=> Iminoerythrose 4-phosphate + Sedoheptulose 7-phosphate (R06590, EC 2.2.1.1). Catalysed by transketolase: tkt.
* AMP <=> ADP. ATP + AMP <=> 2 ADP (R00127, EC 2.7.4.3). Catalysed by adenylate kinase: adk (TDE_1112).
* IMP <=> 1-(5'-Phosphoribosyl)-5-formamido-4-imidazolecarboxamide. IMP + H2O <=> 1-(5'-Phosphoribosyl)-5-formamido-4-imidazolecarboxamide (R01127, EC 3.5.4.10). Catalysed by phosphoribosylaminoimidazolecarboxamide formyltransferase / IMP cyclohydrolase: purH (TDE_1896).
* IMP <=> Xanthosine 5'-phosphate. IMP + NAD+ + H2O <=> Xanthosine 5'-phosphate + NADH + H+ (R01130, EC 1.1.1.205). Catalysed by IMP dehydrogenase: guaB (TDE_2665).
* Xanthosine <=> Xanthine. Xanthosine + Orthophosphate <=> Xanthine + alpha-D-Ribose 1-phosphate (R02297, EC 2.4.2.1). Catalysed by purine-nucleoside phosphorylase: deoD (TDE_0463).
* (S)-Lactate <=> Pyruvate. (S)-Lactate + NAD+ <=> Pyruvate + NADH + H+ (R00703, EC 1.1.1.27). Catalysed by L-lactate dehydrogenase: ldh (TDE_0351).
* 5-Phosphoribosylamine <=> 5-Phospho-alpha-D-ribose 1-diphosphate. 5-Phosphoribosylamine + Diphosphate + L-Glutamate <=> L-Glutamine + 5-Phospho-alpha-D-ribose 1-diphosphate + H2O (R01072, EC 2.4.2.14). Catalysed by amidophosphoribosyltransferase: purF (TDE_2407).
* Butanoyl-CoA <=> Crotonoyl-CoA. Butanoyl-CoA + NAD+ <=> Crotonoyl-CoA + NADH + H+ (R01171, EC 1.3.1.44). Catalysed by enoyl-[acyl-carrier protein] reductase / trans-2-enoyl-CoA reductase (NAD+): TDE_0597.
* alpha-D-Glucose <=> beta-D-Glucose (R01602, EC 5.1.3.3). Catalysed by aldose 1-epimerase: galM (TDE_1357).
* beta-D-Glucose <=> beta-D-Glucose 6-phosphate. ATP + beta-D-Glucose <=> ADP + beta-D-Glucose 6-phosphate (R01600, EC 2.7.1.1). Catalysed by hexokinase: TDE_2469.
* Apo-[acyl-carrier protein] <=> Acyl-carrier protein. CoA + Apo-[acyl-carrier protein] <=> Adenosine 3',5'-bisphosphate + Acyl-carrier protein (R01625, EC 2.7.8.7). Catalysed by holo-[acyl-carrier protein] synthase: acpS (TDE_1907).
* alpha-D-Glucose <=> alpha-D-Glucose 6-phosphate. ATP + alpha-D-Glucose <=> ADP + alpha-D-Glucose 6-phosphate (R01786, EC 2.7.1.1). Catalysed by hexokinase: TDE_2469.
* Prunasin <=> Mandelonitrile. Prunasin + H2O <=> Mandelonitrile + D-Glucose (R02558, EC 3.2.1.21). Catalysed by beta-glucosidase: TDE_1882.
* Prunasin <=> Amygdalin. Prunasin + D-Glucose <=> Amygdalin + H2O (R02985, EC 3.2.1.21). Catalysed by beta-glucosidase: TDE_1882.
* 5-Phosphoribosylamine <=> 5'-Phosphoribosylglycinamide. ATP + 5-Phosphoribosylamine + Glycine <=> ADP + Orthophosphate + 5'-Phosphoribosylglycinamide (R04144, EC 6.3.4.13). Catalysed by phosphoribosylamine---glycine ligase: purD (TDE_1267).
* 5'-Phosphoribosylglycinamide <=> 5'-Phosphoribosyl-N-formylglycinamide. 10-Formyltetrahydrofolate + 5'-Phosphoribosylglycinamide <=> Tetrahydrofolate + 5'-Phosphoribosyl-N-formylglycinamide (R04325, EC 2.1.2.2). Catalysed by phosphoribosylglycinamide formyltransferase 1: purN (TDE_1897).
* 5'-Phosphoribosyl-N-formylglycinamide <=> 2-(Formamido)-N1-(5'-phosphoribosyl)acetamidine. ATP + 5'-Phosphoribosyl-N-formylglycinamide + L-Glutamine + H2O <=> ADP + Orthophosphate + 2-(Formamido)-N1-(5'-phosphoribosyl)acetamidine + L-Glutamate (R04463, EC 6.3.5.3). Catalysed by phosphoribosylformylglycinamidine synthase subunit PurQ / glutaminase: purQ; phosphoribosylformylglycinamidine synthase subunit PurL: purL (TDE_1279).
* 2-(Formamido)-N1-(5'-phosphoribosyl)acetamidine <=> Aminoimidazole ribotide. ATP + 2-(Formamido)-N1-(5'-phosphoribosyl)acetamidine <=> ADP + Orthophosphate + Aminoimidazole ribotide (R04208, EC 6.3.3.1). Catalysed by phosphoribosylformylglycinamidine cyclo-ligase: purM (TDE_1266).
* 5-Carboxyamino-1-(5-phospho-D-ribosyl)imidazole <=> 1-(5-Phospho-D-ribosyl)-5-amino-4-imidazolecarboxylate (R07405, EC 5.4.99.18). Catalysed by 5-(carboxyamino)imidazole ribonucleotide mutase: TDE_0687.
* 1-(5-Phospho-D-ribosyl)-5-amino-4-imidazolecarboxylate <=> 1-(5'-Phosphoribosyl)-5-amino-4-(N-succinocarboxamide)-imidazole. ATP + 1-(5-Phospho-D-ribosyl)-5-amino-4-imidazolecarboxylate + L-Aspartate <=> ADP + Orthophosphate + 1-(5'-Phosphoribosyl)-5-amino-4-(N-succinocarboxamide)-imidazole (R04591, EC 6.3.2.6). Catalysed by phosphoribosylaminoimidazole-succinocarboxamide synthase: purC (TDE_0686).
* 1-(5'-Phosphoribosyl)-5-amino-4-(N-succinocarboxamide)-imidazole <=> 1-(5'-Phosphoribosyl)-5-amino-4-imidazolecarboxamide. 1-(5'-Phosphoribosyl)-5-amino-4-(N-succinocarboxamide)-imidazole <=> Fumarate + 1-(5'-Phosphoribosyl)-5-amino-4-imidazolecarboxamide (R04559, EC 4.3.2.2). Catalysed by adenylosuccinate lyase: TDE_1499.
* 1-(5'-Phosphoribosyl)-5-amino-4-imidazolecarboxamide <=> 1-(5'-Phosphoribosyl)-5-formamido-4-imidazolecarboxamide. 10-Formyltetrahydrofolate + 1-(5'-Phosphoribosyl)-5-amino-4-imidazolecarboxamide <=> Tetrahydrofolate + 1-(5'-Phosphoribosyl)-5-formamido-4-imidazolecarboxamide (R04560, EC 2.1.2.3). Catalysed by phosphoribosylaminoimidazolecarboxamide formyltransferase / IMP cyclohydrolase: purH.
* D-Fructose <=> D-Fructose 6-phosphate. ATP + D-Fructose <=> ADP + D-Fructose 6-phosphate (R00760, EC 2.7.1.1). Catalysed by hexokinase: TDE_2469.
* Enzyme N6-(dihydrolipoyl)lysine + NAD+ <=> Enzyme N6-(lipoyl)lysine + NADH + H+ (R07618, EC 1.8.1.4). Catalysed by dihydrolipoyl dehydrogenase: lpdA.

[Other genes on the map]
* TDE_0844: pyruvate phosphate dikinase, putative [K01006; EC 2.7.9.1]
* ppdK (TDE_1501): pyruvate,phosphate dikinase [K01006; EC 2.7.9.1]

[Modules complete in this genome]
* Shikimate pathway, phosphoenolpyruvate + erythrose-4P => chorismate (M00022)

[Related pathways]
* Glycolysis / Gluconeogenesis; Citrate cycle (TCA cycle); Pentose phosphate pathway; Arginine biosynthesis; Purine metabolism; Alanine, aspartate and glutamate metabolism; Glycine, serine and threonine metabolism; Cysteine and methionine metabolism; Valine, leucine and isoleucine degradation; Lysine biosynthesis; Histidine metabolism; Tryptophan metabolism; Phenylalanine, tyrosine and tryptophan biosynthesis; Phosphonate and phosphinate metabolism; Cyanoamino acid metabolism; Starch and sucrose metabolism; Streptomycin biosynthesis; Polyketide sugar unit biosynthesis; Acarbose and validamycin biosynthesis; Glycerophospholipid metabolism; Glyoxylate and dicarboxylate metabolism; Butanoate metabolism; Riboflavin metabolism; Pantothenate and CoA biosynthesis; Porphyrin metabolism; Terpenoid backbone biosynthesis; Biosynthesis of various antibiotics; Biosynthesis of various plant secondary metabolites
